Histidine metabolism in Escherichia coli EPECa12
Subsystem of AGORA2 Escherichia coli EPECa12, a genome-scale metabolic model of Escherichia coli EPECa12, version 2.01. It holds 16 reactions and 18 genes.

- ATP + 5-Phospho-alpha-D-ribose 1-diphosphate -> Diphosphate + 1-(5-Phosphoribosyl)-ATP in the cytosol. ATP phosphoribosyltransferase (EC 2.4.2.17), encoded by 670896.3.2347_1.peg. MetaNetX MNXR68424.
- H2O + 1-(5-Phosphoribosyl)-ATP -> H+ + Diphosphate + 1-(5-Phosphoribosyl)-AMP in the cytosol. phosphoribosyl-ATP pyrophosphatase (EC 3.6.1.31), encoded by 670896.3.2354_5_4.peg. MetaNetX MNXR4426.
- H2O + 1-(5-Phosphoribosyl)-AMP -> 1-(5-Phosphoribosyl)-5-[(5-phosphoribosylamino)methylideneamino]imidazole-4-carboxamide in the cytosol. phosphoribosyl-AMP cyclohydrolase (EC 3.5.4.19), encoded by 670896.3.2354_5_4.peg. MetaNetX MNXR4424.
- 1-(5-Phosphoribosyl)-5-[(5-phosphoribosylamino)methylideneamino]imidazole-4-carboxamide <-> 5-[(5-phospho-1-deoxyribulos-1-ylamino)methylideneamino]-1-(5-phosphoribosyl)imidazole-4-carboxamide in the cytosol. 1-(5-phosphoribosyl)-5-[(5-phosphoribosylamino)methylideneamino)imidazole-4-carboxamide isomerase (EC 5.3.1.16), encoded by 670896.3.2352_6.peg. MetaNetX MNXR4439.
- L-glutamine + 5-[(5-phospho-1-deoxyribulos-1-ylamino)methylideneamino]-1-(5-phosphoribosyl)imidazole-4-carboxamide -> 5-Amino-1-(5-Phospho-D-ribosyl)imidazole-4-carboxamide + D-erythro-1-(Imidazol-4-yl)glycerol 3-phosphate + L-glutamate + H+ in the cytosol. Imidazole-glycerol-3-phosphate synthase (EC 2.4.2.-), encoded by 670896.3.2351_7.peg. MetaNetX MNXR31741.
- D-erythro-1-(Imidazol-4-yl)glycerol 3-phosphate -> H2O + 3-(Imidazol-4-yl)-2-oxopropyl phosphate in the cytosol. imidazoleglycerol-phosphate dehydratase (EC 4.2.1.19), encoded by 670896.3.2350_11_8.peg. MetaNetX MNXR3090.
- 2-Oxoglutarate + L-Histidinol phosphate <-> L-glutamate + 3-(Imidazol-4-yl)-2-oxopropyl phosphate in the cytosol. Histidinol-phosphate aminotransferase (EC 2.6.1.9), encoded by 670896.3.2349_9.peg. MetaNetX MNXR31722.
- N-Formimidoyl-L-glutamate + H2O + H+ -> Formamide + L-glutamate in the cytosol. formimidoylglutamase (EC 3.5.3.8), encoded by BD53_RS02780. MetaNetX MNXR33152.
- H2O + L-Histidinol phosphate -> L-Histidinol + phosphate in the cytosol. histidinol-phosphatase (EC 3.1.3.15), encoded by 670896.3.2350_11_8.peg. MetaNetX MNXR2969.
- H2O + L-Histidinol + 2 NAD+ -> 3 H+ + L-histidine + 2 NADH in the cytosol. histidinol dehydrogenase (EC 1.1.1.23), encoded by 670896.3.2348_15.peg. MetaNetX MNXR2968.
- H+ + L-histidine -> CO2 + Histamine in the cytosol. Histidine Decarboxylase (EC 4.1.1.22, 4.1.1.28), encoded by WP_001005579.1 or BD53_RS03035. Rhea 20843; KEGG R01167; MetaNetX MNXR100581.
- L-Histidinol + NAD+ <-> H+ + L-Histidinal + NADH in the cytosol. L-histidinol:NAD+ oxidoreductase, encoded by (WP_000009581.1 or BD53_RS13015) or (BD53_RS13015 or WP_000009581.1). MetaNetX MNXR58251.
- H2O + L-Histidinal + NAD+ -> 2 H+ + L-histidine + NADH in the cytosol. L-histidinal:NAD+ oxidoreductase, encoded by (BD53_RS13015 or WP_000009581.1) or (BD53_RS13015 or WP_000009581.1). MetaNetX MNXR59227.
- H2O + imidazole-4-acetaldehyde + NAD+ -> 2 H+ + imidazol-4-ylacetate + NADH in the cytosol. Imidazole Acetaldeyde Dehydrogenase (EC 1.2.1.3), encoded by WP_001075711.1 or WP_000153502.1 or WP_000115944.1 or WP_000183978.1. Rhea 31062; KEGG R04065; MetaNetX MNXR95745.
- H2O + Indole-3-acetamide -> indole-3-acetate + Ammonium in the cytosol. iad[c] amidohydrolase (EC 3.5.1.4), encoded by BD53_RS22085. MetaNetX MNXR81679.
- H2O + N-Formyl-L-aspartate <-> L-aspartate + Formate in the cytosol. N-Formyl-L-aspartate amidohydrolase, encoded by BD53_RS14250.

Genes: 670896.3.2347_1.peg, BD53_RS02780, WP_001005579.1, BD53_RS03035, 670896.3.2348_15.peg, WP_000009581.1, BD53_RS13015, 670896.3.2350_11_8.peg, 670896.3.2349_9.peg, 670896.3.2351_7.peg, WP_001075711.1, WP_000153502.1, WP_000115944.1, WP_000183978.1, BD53_RS22085, BD53_RS14250, 670896.3.2354_5_4.peg, 670896.3.2352_6.peg